One subsystem of workspaceWorkingMsiModel25Aug (franciscozorrilla/Chalmers-iGEM2018), a genome-scale metabolic model of an organism or community that the file does not name: 38 reactions.

1. Acyl Coenzyme A Oxidase, EC 1.3.3.6
   m02112c + m02630c → m02041c + m03016c

2. Enoyl Coenzyme A Hydratase, EC 4.2.1.17
   m02040c + m03016c → m00715c

3. 3-Hydroxyacyl Coenzyme A Dehydrogenase, EC 1.1.1.35, 1.1.1.211
   m00715c + m02552c → m00879c + m02039c + m02553c

4. Acetyl Coenzyme A C-Acyltransferase, EC 2.3.1.16
   m00879c + m01597c → m00025c + m01261c

5. Acyl Coenzyme A Oxidase, EC 1.3.3.6
   m00025c + m02630c → m02041c + m03015c

6. Enoyl Coenzyme A Hydratase, EC 4.2.1.17
   m02040c + m03015c → m00709c

7. 3-Hydroxyacyl Coenzyme A Dehydrogenase, EC 1.1.1.35, 1.1.1.211
   m00709c + m02552c → m00856c + m02039c + m02553c

8. Acetyl Coenzyme A C-Acyltransferase, EC 2.3.1.16
   m00856c + m01597c → m00016c + m01261c

9. Acyl Coenzyme A Oxidase, EC 1.3.3.6
   m00016c + m02630c → m02041c + m03013c

10. Enoyl Coenzyme A Hydratase, EC 4.2.1.17
   m02040c + m03013c → m00701c

11. 3-Hydroxyacyl Coenzyme A Dehydrogenase, EC 1.1.1.211, 1.1.1.35
   m00701c + m02552c → m00842c + m02039c + m02553c

12. Acetyl Coenzyme A C-Acyltransferase, EC 1.1.1.211, 2.3.1.16
   m00842c + m01597c → m00007c + m01261c

13. Acyl Coenzyme A Oxidase, EC 1.3.3.6
   m00007c + m02630c → m02041c + m03012c

14. Enoyl Coenzyme A Hydratase, EC 4.2.1.17
   m02040c + m03012c → m00700c

15. 3-Hydroxyacyl Coenzyme A Dehydrogenase, EC 1.1.1.211, 1.1.1.35
   m00700c + m02552c → m00840c + m02039c + m02553c

16. Acetyl Coenzyme A C-Acyltransferase, EC 1.1.1.211, 2.3.1.16
   m00840c + m01597c → m01261c + m02647c

17. Acyl Coenzyme A Oxidase, EC 1.3.3.6
   m02630c + m02647c → m02041c + m03025m

18. Enoyl Coenzyme A Hydratase, EC 4.2.1.17
   m02040c + m03025m → m00176m

19. 3-Hydroxyacyl Coenzyme A Dehydrogenase, EC 1.1.1.211, 1.1.1.35
   m00176m + m02552c → m00893m + m02039c + m02553c

20. Acetyl Coenzyme A C-Acyltransferase, EC 1.1.1.211, 2.3.1.16
   m00893m + m01597c → m01191c + m01261c

21. Acyl Coenzyme A Oxidase, EC 1.3.3.6
   m01191c + m02630c → m02041c + m03019m

22. Enoyl Coenzyme A Hydratase, EC 4.2.1.17
   m02040c + m03019m → m00172m

23. 3-Hydroxyacyl Coenzyme A Dehydrogenase, EC 1.1.1.211, 1.1.1.35
   m00172m + m02552c → m00849m + m02039c + m02553c

24. Acetyl Coenzyme A C-Acyltransferase, EC 1.1.1.211, 2.3.1.16
   m00849m + m01597c → m01141c + m01261c

25. Acyl Coenzyme A Oxidase, EC 1.3.3.6
   m01141c + m02630c → m02041c + m03022m

26. Enoyl Coenzyme A Hydratase, EC 4.2.1.17
   m02040c + m03022m → m01573m

27. 3-Hydroxyacyl Coenzyme A Dehydrogenase, EC 1.1.1.211, 1.1.1.35
   m01573m + m02552c → m00885m + m02039c + m02553c

28. Acetyl Coenzyme A C-Acyltransferase, EC 1.1.1.211, 2.3.1.16
   m00885m + m01597c → m00088m + m01261c

29. HMR_3355, EC 5.3.3.8
   m00042m ⇌ m00088m

30. HMR_3364, EC 1.3.3.6
   m02630c + m02677c → m02041c + m03020m

31. HMR_3365, EC 4.2.1.17
   m02040c + m03020m → m00177m

32. HMR_3367, EC 1.1.1.211, 1.1.1.35
   m00177m + m02552c → m00894m + m02039c + m02553c

33. HMR_3368, EC 1.1.1.211, 2.3.1.16
   m00894m + m01597c → m00118c + m01261c

34. HMR_3369, EC 1.3.3.6
   m00118c + m02630c → m02041c + m03023m

35. HMR_3370, EC 4.2.1.17
   m02040c + m03023m → m01574m

36. HMR_3372, EC 1.1.1.211, 1.1.1.35
   m01574m + m02552c → m00886m + m02039c + m02553c

37. HMR_3373, EC 1.1.1.211, 2.3.1.16
   m00886m + m01597c → m00099m + m01261c

38. HMR_3375, EC 5.3.3.8
   m00042m ⇌ m00099m

Subsystem: Beta oxidation of unsaturated fatty acids (n-9) (peroxisomal)